Model Exported from COBRA Toolbox (davissineath/oncovirus-hpv): Glycosylphosphatidylinositol (GPI)-anchor biosynthesis
Organism: an organism or community that the file does not name
29 reactions and 19 genes.
The model file names no subsystems; reactions are grouped by the subsystem or pathway that their identifiers have in BiGG, VMH, KEGG or MetaCyc, so a group may be only a fragment of its pathway.

reaction | equation | compartment | EC | gene rule | PMID
GPIMTer_U: GlcN-acylPI mannosyltransferase, endoplasmic reticulum | dolichyl D-mannosyl phosphate + N-acetyl-D-glucosaminylphosphatidylinositol -> dolichyl phosphate(2-) + 2 H+ + mannosyl-glucosaminyl-acylphosphatidylinositiol (H2) | endoplasmic reticulum | - | - | -
H2ETer: H2 phosphoethanolaminyl transferase, endoplasmic reticulum | mannosyl-glucosaminyl-acylphosphatidylinositiol (H2) + phosphatidylethanolamine -> diglyceride + phosphoethanolaminyl-mannosyl-glucosylaminyl-acylphosphatidylinositol (H5) | endoplasmic reticulum | - | HGNC:8967 | -
H5MTer_U: H5 mannosyltransferase, endoplasmic reticulum | dolichyl D-mannosyl phosphate + phosphoethanolaminyl-mannosyl-glucosylaminyl-acylphosphatidylinositol (H5) -> dolichyl phosphate(2-) + 2 H+ + (mannosyl),(phosphoethanolaminyl)-mannosyl-glucosylaminyl-acylphosphatidylinositol (B) | endoplasmic reticulum | - | - | -
BMTer_U: B mannosyltransferase, endoplasmic reticulum | dolichyl D-mannosyl phosphate + (mannosyl),(phosphoethanolaminyl)-mannosyl-glucosylaminyl-acylphosphatidylinositol (B) -> dolichyl phosphate(2-) + 2 H+ + (dimannosyl),(phosphoethanolaminyl)-mannosyl-glucosylaminyl-acylphosphatidylinositol (H6) | endoplasmic reticulum | - | - | -
H6ET3er: H6 phosphoethanolaminyl transferase, endoplasmic reticulum | (dimannosyl),(phosphoethanolaminyl)-mannosyl-glucosylaminyl-acylphosphatidylinositol (H6) + phosphatidylethanolamine -> diglyceride + (phosphoethanolaminyl-dimannosyl),(phosphoethanolaminyl)-mannosyl-glucosaminyl-acylphosphatidylinositol (H7) | endoplasmic reticulum | - | HGNC:23215 and HGNC:8962 | -
H7ET2er: H7 phosphoethanolaminyl transferase, endoplasmic reticulum | (phosphoethanolaminyl-dimannosyl),(phosphoethanolaminyl)-mannosyl-glucosaminyl-acylphosphatidylinositol (H7) + phosphatidylethanolamine -> diglyceride + {[PE-Man-],[PE-]Man},{PE-}Man-GlcN-acylPI | endoplasmic reticulum | - | HGNC:25985 and HGNC:8962 | -
H8MTer_L: H8 mannosyltransferase, endoplasmic reticulum | dolichyl D-mannosyl phosphate + {[PE-Man-],[PE-]Man},{PE-}Man-GlcN-acylPI -> dolichyl phosphate(2-) + 2 H+ + mannosyl-3-(phosphoethanolaminyl-mannosyl)-glucosaminyl-acylphosphatidylinositol (M4A) | endoplasmic reticulum | - | HGNC:30596 | -
H8MTer_U: H8 mannosyltransferase, endoplasmic reticulum | dolichyl D-mannosyl phosphate + {[PE-Man-],[PE-]Man},{PE-}Man-GlcN-acylPI -> dolichyl phosphate(2-) + 2 H+ + mannosyl-3-(phosphoethanolaminyl-mannosyl)-glucosaminyl-acylphosphatidylinositol (M4A)) | endoplasmic reticulum | - | HGNC:30596 | -
M4ATAer: M4A transamidase, endoplasmic reticulum | mannosyl-3-(phosphoethanolaminyl-mannosyl)-glucosaminyl-acylphosphatidylinositol (M4A)) + acyl-GPI -> glycophosphatidylinositol (GPI) signal sequence (C-terminal peptide) + mannosyl-3-(phosphoethanolaminyl-mannosyl)-glucosaminyl-acylphosphatidylinositol-Protein (M4A) | endoplasmic reticulum | - | HGNC:14937 and HGNC:15791 and HGNC:4446 and HGNC:8965 | -
H8TAer: H8 transamidase, endoplasmic reticulum | {[PE-Man-],[PE-]Man},{PE-}Man-GlcN-acylPI + acyl-GPI -> {[(Prot-PE-Man),(PE)-Man],[PE]}-Man-GlcN-acylPI + glycophosphatidylinositol (GPI) signal sequence (C-terminal peptide) | endoplasmic reticulum | - | HGNC:14937 and HGNC:14938 and HGNC:15791 and HGNC:4446 and HGNC:8965 | -
GPIDAer: glycophosphatidylinositol (GPI) deacylase, endoplasmic reticulum | {[(Prot-PE-Man),(PE)-Man],[PE]}-Man-GlcN-acylPI + H2O -> deacylated-glycophosphatidylinositol (GPI)-anchored protein + H+ + palmitate | endoplasmic reticulum | - | HGNC:25712 | -
H7MTer_U: H7 mannosyltransferase, endoplasmic reticulum | dolichyl D-mannosyl phosphate + (phosphoethanolaminyl-dimannosyl),(phosphoethanolaminyl)-mannosyl-glucosaminyl-acylphosphatidylinositol (H7) -> dolichyl phosphate(2-) + 2 H+ + ({[(mannosyl),(phosphoethanolaminyl)]-dimannosyl},{phosphoethanolaminyl})-mannosyl-glucosaminyl-acylphosphatidylinositol (M4B) | endoplasmic reticulum | - | - | -
M4BET2er: M4B phosphoethanolaminyl transferase, endoplasmic reticulum | ({[(mannosyl),(phosphoethanolaminyl)]-dimannosyl},{phosphoethanolaminyl})-mannosyl-glucosaminyl-acylphosphatidylinositol (M4B) + phosphatidylethanolamine -> diglyceride + mannosyl-3-(phosphoethanolaminyl-mannosyl)-glucosaminyl-acylphosphatidylinositol (M4A)) | endoplasmic reticulum | - | HGNC:25985 and HGNC:8962 | -
M4BTAer: M4B transamidase, endoplasmic reticulum | ({[(mannosyl),(phosphoethanolaminyl)]-dimannosyl},{phosphoethanolaminyl})-mannosyl-glucosaminyl-acylphosphatidylinositol (M4B) + acyl-GPI -> glycophosphatidylinositol (GPI) signal sequence (C-terminal peptide) + ({[(mannosyl),(phosphoethanolaminyl)]-dimannosyl},{phosphoethanolaminyl})-mannosyl-glucosaminyl-acylphosphatidylinositol-Protein (M4B) | endoplasmic reticulum | - | HGNC:14937 and HGNC:14938 and HGNC:15791 and HGNC:4446 and HGNC:8965 | -
H7_TAer: H7 transamidase, endoplasmic reticulum | (phosphoethanolaminyl-dimannosyl),(phosphoethanolaminyl)-mannosyl-glucosaminyl-acylphosphatidylinositol (H7) + acyl-GPI -> (phosphoethanolaminyl-dimannosyl),(phosphoethanolaminyl)-mannosyl-glucosaminyl-acylphosphatidylinositol + glycophosphatidylinositol (GPI) signal sequence (C-terminal peptide) | endoplasmic reticulum | - | HGNC:14937 and HGNC:14938 and HGNC:15791 and HGNC:4446 and HGNC:8965 | -
GPIDA2er: glycophosphatidylinositol (GPI) deacylase, endoplasmic reticulum | (phosphoethanolaminyl-dimannosyl),(phosphoethanolaminyl)-mannosyl-glucosaminyl-acylphosphatidylinositol + H2O -> deacylated-(phosphoethanolaminyl-dimannosyl),(phosphoethanolaminyl)-mannosyl-glucosaminyl-acylphosphatidylinositol + H+ + palmitate | endoplasmic reticulum | - | HGNC:25712 | -
H6MTer_U: H6 mannosyltransferase, endoplasmic reticulum | dolichyl D-mannosyl phosphate + (dimannosyl),(phosphoethanolaminyl)-mannosyl-glucosylaminyl-acylphosphatidylinositol (H6) -> dolichyl phosphate(2-) + 2 H+ + (trimannosyl),(phosphoethanolaminyl)-mannosyl-glucosaminyl-acylphosphatidylinositol (M4C) | endoplasmic reticulum | - | - | -
M4CET3er: M4C phosphoethanolaminyl transferase, endoplasmic reticulum | (trimannosyl),(phosphoethanolaminyl)-mannosyl-glucosaminyl-acylphosphatidylinositol (M4C) + phosphatidylethanolamine -> diglyceride + ({[(mannosyl),(phosphoethanolaminyl)]-dimannosyl},{phosphoethanolaminyl})-mannosyl-glucosaminyl-acylphosphatidylinositol (M4B) | endoplasmic reticulum | - | HGNC:23215 and HGNC:8962 | -
H2MTer_U: H2 mannosyltransferase, endoplasmic reticulum | dolichyl D-mannosyl phosphate + mannosyl-glucosaminyl-acylphosphatidylinositiol (H2) -> dolichyl phosphate(2-) + 2 H+ + dimannosyl-glucosaminyl-acylphosphatidylinositol (H3) | endoplasmic reticulum | - | - | -
H3ETer: H3 phosphoethanolaminyl transferase, endoplasmic reticulum | dimannosyl-glucosaminyl-acylphosphatidylinositol (H3) + phosphatidylethanolamine -> diglyceride + (mannosyl),(phosphoethanolaminyl)-mannosyl-glucosylaminyl-acylphosphatidylinositol (B) | endoplasmic reticulum | - | HGNC:8967 | -
H3MTer_U: H3 mannosyltransferase, endoplasmic reticulum | dolichyl D-mannosyl phosphate + dimannosyl-glucosaminyl-acylphosphatidylinositol (H3) -> dolichyl phosphate(2-) + 2 H+ + trimannosyl-glucosaminyl-acylphosphatidylinositol (H4) | endoplasmic reticulum | - | - | -
H4ET3er: H4 phosphoethanolaminyl transferase, endoplasmic reticulum | trimannosyl-glucosaminyl-acylphosphatidylinositol (H4) + phosphatidylethanolamine -> diglyceride + phosphoethanolaminyl-trimannosyl-glucosaminyl-acylphosphatidylinositol (H6) | endoplasmic reticulum | - | HGNC:23215 and HGNC:8962 | -
H6_ET2er: H6 phosphoethanolaminyl transferase, endoplasmic reticulum | phosphoethanolaminyl-trimannosyl-glucosaminyl-acylphosphatidylinositol (H6) + phosphatidylethanolamine -> diglyceride + (phosphoethanolaminyl-mannosyl),(phosphoethanolaminyl)-dimannosyl-glucosaminyl-acylphosphatidylinositol (H7) | endoplasmic reticulum | - | HGNC:25985 and HGNC:8962 | -
H7_ETer: H7 phosphoethanolaminyl transferase, endoplasmic reticulum | (phosphoethanolaminyl-mannosyl),(phosphoethanolaminyl)-dimannosyl-glucosaminyl-acylphosphatidylinositol (H7) + phosphatidylethanolamine -> diglyceride + {[PE-Man-],[PE-]Man},{PE-}Man-GlcN-acylPI | endoplasmic reticulum | - | HGNC:8967 | -
H6_ETer: H6 phosphoethanolaminyl transferase, endoplasmic reticulum | phosphoethanolaminyl-trimannosyl-glucosaminyl-acylphosphatidylinositol (H6) + phosphatidylethanolamine -> diglyceride + (phosphoethanolaminyl-dimannosyl),(phosphoethanolaminyl)-mannosyl-glucosaminyl-acylphosphatidylinositol (H7) | endoplasmic reticulum | - | HGNC:8967 | -
H4ETer: H4 phosphoethanolaminyl transferase, endoplasmic reticulum | trimannosyl-glucosaminyl-acylphosphatidylinositol (H4) + phosphatidylethanolamine -> diglyceride + (dimannosyl),(phosphoethanolaminyl)-mannosyl-glucosylaminyl-acylphosphatidylinositol (H6) | endoplasmic reticulum | - | HGNC:8967 | -
PIACGT: phosphatidylinositol N-acetylglucosaminyltransferase | 1-phosphatidyl-1D-myo-inositol(1-) + UDP-N-acetyl-alpha-D-glucosamine(2-) -> 6-(N-acetyl-alpha-D-glucosaminyl)-1-phosphatidyl-1D-myo-inositol(1-) + H+ + UDP(3-) | cytoplasm | - | HGNC:14135 and HGNC:3006 and HGNC:3046 and HGNC:8957 and HGNC:8960 and HGNC:8964 | -
ACGPID: N-acetylglucosaminylphosphatidylinositol deacetylase | 6-(N-acetyl-alpha-D-glucosaminyl)-1-phosphatidyl-1D-myo-inositol(1-) + H2O -> acetate + 6-(alpha-D-glucosaminyl)-1-phosphatidyl-1D-myo-inositol | cytoplasm | 3.5.1.89 | HGNC:8966 | -
GPIAT: glucosaminylphosphatidyl inositol acetyltransferase | 6-(alpha-D-glucosaminyl)-1-phosphatidyl-1D-myo-inositol + palmitoyl-CoA(4-) -> coenzyme A(4-) + N-acetyl-D-glucosaminylphosphatidylinositol | cytoplasm | - | HGNC:23213 | -